One subsystem of iEco1345_Sakai (laurashub/BMI206IndividualProject), a genome-scale metabolic model of an organism or community that the file does not name: 10 reactions and 39 genes.

1. acetate kinase, EC 2.7.2.1
   Acetate + ATP ⇌ Acetyl phosphate + ADP  (cytosol)
   Genes: (ECs3995) or (ECs3180) or (ECs2559)

2. phosphotransacetylase, EC 2.3.1.8
   Acetyl-CoA + Phosphate ⇌ Acetyl phosphate + CoA  (cytosol)
   Genes: (ECs3320) or (ECs3181)

3. acetyl-CoA synthetase, EC 6.2.1.1
   Acetate + ATP + CoA → Acetyl-CoA + AMP + Diphosphate  (cytosol)
   Genes: ECs5051

4. acetaldehyde dehydrogenase (acetylating), EC 1.2.1.10
   Acetaldehyde + CoA + NAD+ ⇌ Acetyl-CoA + H+ + NADH  (cytosol)
   Genes: (ECs1741) or (ECs0406) or (ECs3317)

5. alcohol dehydrogenase (ethanol), EC 1.1.1.1
   Ethanol + NAD+ ⇌ Acetaldehyde + H+ + NADH  (cytosol)
   Genes: (ECs0411) or (ECs1741) or (ECs2082) or (ECs3315)

6. D-lactate dehydrogenase, EC 1.1.1.28
   D-Lactate + NAD+ ⇌ H+ + NADH + Pyruvate  (cytosol)
   Genes: (ECs3020) or (ECs2002)

7. pyruvate formate lyase
   CoA + Pyruvate → Acetyl-CoA + Formate  (cytosol)
   Genes: (ECs0985 and ECs0986 and ECs3445) or (ECs0985 and ECs0986) or (ECs0985 and ECs3994) or (ECs4880 and ECs4881)

8. Formate-hydrogen lyase
   Formate + H+ → CO2 + H2  (cytosol)
   Genes: (ECs3343 and ECs3344 and ECs3345 and ECs3346 and ECs3347 and ECs3348 and ECs3349 and ECs3350 and ECs3351 and ECs3352 and ECs5061) or (ECs3575 and ECs3576 and ECs3577 and ECs3578 and ECs3579 and ECs3580 and ECs5061)

9. pyruvate flavodoxin oxidoreducatse
   CoA + flavodoxin (oxidized) + H+ + Pyruvate → Acetyl-CoA + CO2 + flavodoxin (reduced)  (cytosol)
   Genes: ECs4774

10. oxaloacetate decarboxylase, EC 4.1.1.3
   H+ + Oxaloacetate → CO2 + Pyruvate  (cytosol)
   Genes: ECs5019

Subsystem: Pyruvate Metabolism